# Chlorocyclohexane and chlorobenzene degradation - Brucella abortus 63 75
KEGG pathway babt00361
Organism: Brucella abortus 63 75 (Prokaryotes > Bacteria > Alphaproteobacteria > Brucella)
The steps and any description are KEGG's general ones. This genome's genes are matched to them by orthology.
Class: Metabolism > Xenobiotics biodegradation and metabolism

## Reactions
Chloroacetic acid => Glycolate. Chloroacetic acid + H2O <=> Glycolate + Hydrochloric acid (R05287, EC 3.8.1.2). Catalysed by 2-haloacid dehalogenase: DK49_286, dehII (DK49_355).
4-Chlorocatechol => 5-Chloro-2-hydroxymuconic semialdehyde. 4-Chlorocatechol + Oxygen <=> 5-Chloro-2-hydroxymuconic semialdehyde (R05406, EC 1.13.11.2). Catalysed by catechol 2,3-dioxygenase: DK49_618.
